Arginine and proline metabolism in Clostridium bolteae 90B7
Subsystem of AGORA2 Clostridium bolteae 90B7, a genome-scale metabolic model of Clostridium bolteae 90B7, version 2.01. It holds 33 reactions and 75 genes.

1. 1-Pyrroline-4-hydroxy-2-carboxylate aminohydrolase (decyclizing), EC 3.5.4.22
   1-Pyrroline-4-hydroxy-2-carboxylate + Water + proton <-> 2,5-Dioxopentanoate + Ammonium  (cytosol)
   Genes: HMPREF1096_RS05665

2. trans-4-Hydroxy-L-proline 2-epimerase, EC 5.1.1.8
   trans-4-hydroxy-L-proline <-> cis-4-Hydroxy-D-proline  (cytosol)
   Genes: WP_002565057.1 or WP_002564929.1 or HMPREF1096_RS07585 or WP_002567213.1 or WP_002569595.1 or WP_002565141.1 or WP_002565050.1 or WP_002566529.1 or WP_002567904.1

3. 5-Aminopentanoate:lipoate oxidoreductase (cyclizing), EC 1.4.1.12, 1.21.4.1
   5-Aminopentanoate + Lipoate <-> dihydrolipoate + proton + D-proline  (cytosol)
   Genes: WP_002564822.1

4. 5-deoxyadenosine nuclosidase
   5-Deoxyadenosine + Water -> 5-deoxyribose + Adenine  (cytosol)

5. acetylornithine transaminase, EC 2.6.1.11
   N(2)-acetyl-L-ornithine + 2-Oxoglutarate <-> 2-acetamido-5-oxopentanoate + L-glutamate  (cytosol)
   Genes: WP_002568454.1 or HMPREF1096_RS22350 or HMPREF1096_RS21185

6. 2,5-Diaminopentanoate:2-oxoglutarate aminotransferase
   2-Oxoglutarate + Ornithine <-> 5-amino-2-oxopentanoic acid + L-glutamate  (cytosol)
   Genes: WP_002565431.1

7. glutamate 5-kinase, EC 2.7.2.11
   ATP + L-glutamate -> ADP + L-Glutamate 5-phosphate  (cytosol)
   Genes: HMPREF1096_RS16240 or WP_002567472.1

8. Glutamate-5-semialdehyde dehydrogenase, reversible, EC 1.2.1.41
   L-Glutamate 5-phosphate + proton + Nicotinamide adenine dinucleotide phosphate - reduced <-> L-Glutamate 5-semialdehyde + Nicotinamide adenine dinucleotide phosphate + hydrogenphosphate  (cytosol)
   Genes: HMPREF1096_RS16250

9. ornithine transacetylase, EC 2.3.1.35
   N(2)-acetyl-L-ornithine + L-glutamate <-> N-acetyl-L-glutamate(2-) + Ornithine  (cytosol)
   Genes: HMPREF1096_RS21195

10. acetylglutamate kinase, EC 2.7.2.8
   N-acetyl-L-glutamate(2-) + ATP -> N-acetyl-L-gamma-glutamyl phosphate(3-) + ADP  (cytosol)
   Genes: (WP_002568455.1 or HMPREF1096_RS21190) or (HMPREF1096_RS21190 or WP_002568455.1)

11. L-Arginine:glycine amidinotransferase
   4-Aminobutanoate + L-arginine <-> 4-Guanidinobutanoate + Ornithine  (cytosol)
   Genes: HMPREF1096_RS24045 or WP_002569030.1

12. 4-Guanidinobutanoate amidinohydrolase
   4-Guanidinobutanoate + Water <-> 4-Aminobutanoate + Urea  (cytosol)
   Genes: WP_002566958.1

13. urease, EC 3.5.1.5
   Water + 2 proton + Urea -> Carbon dioxide + 2 Ammonium  (cytosol)

14. Adenosylmethionine Decarboxylase, EC 4.1.1.50
   S-Adenosyl-L-methionine + proton -> S-Adenosylmethioninamine + Carbon dioxide  (cytosol)
   Genes: HMPREF1096_RS17985

15. agmatinase, EC 3.5.3.11
   agmatinium(2+) + Water -> Putrescine + Urea  (cytosol)
   Genes: WP_002567929.1

16. Spermidine:putrescine 4-aminobutyltransferase
   Putrescine + Spermidine <-> trimethylenediaminium + Homospermidine  (cytosol)
   Genes: WP_002564563.1 or WP_002569255.1

17. allophanate hydrolase, EC 3.5.1.54
   Allophanate + Water + 3 proton -> 2 Carbon dioxide + 2 Ammonium  (cytosol)
   Genes: WP_002566918.1 or (unknown gene and HMPREF1096_RS13425)

18. Arginine racemase
   L-arginine <-> D-arginine  (cytosol)
   Genes: WP_002565814.1

19. Carbamate kinase
   ATP + Carbon dioxide + Ammonium -> ADP + Carbamoyl phosphate + 2 proton  (cytosol)
   Genes: HMPREF1096_RS01570 or WP_002564590.1 or WP_002569611.1 or HMPREF1096_RS05260 or WP_002565321.1 or HMPREF1096_RS27025

20. N-acetylornithine carbamoyltransferase, EC 2.1.3.9
   N(2)-acetyl-L-ornithine + Carbamoyl phosphate -> N-Acetyl-L-citrulline + hydrogenphosphate  (cytosol)
   Genes: WP_002568752.1 or WP_002565417.1 or WP_002567959.1 or HMPREF1096_RS21230 or WP_002567958.1 or WP_002565418.1 or WP_002567081.1 or WP_002567082.1 or WP_002568463.1 or WP_002568753.1

21. Creatinine iminohydrolase
   creatinine + Water + proton <-> N-Methylhydantoin + Ammonium  (cytosol)
   Genes: HMPREF1096_RS05675

22. L-Erythro-4-Hydroxyglutamate:2-Oxoglutarate Aminotransferase, EC 2.6.1.1
   2-Oxoglutarate + erythro-4-hydroxy-L-glutamate(1-) -> 4-hydroxy-2-oxoglutarate(2-) + L-glutamate  (cytosol)
   Genes: HMPREF1096_RS22250 or WP_002567154.1 or WP_002568665.1 or HMPREF1096_RS14635 or HMPREF1096_RS13580 or HMPREF1096_RS13445 or HMPREF1096_RS22425 or WP_002566921.1 or HMPREF1096_RS12250

23. 2-dehydro-3-deoxy-phosphogluconate aldolase, EC 4.1.2.14
   4-hydroxy-2-oxoglutarate(2-) <-> glyoxylate + Pyruvate  (cytosol)
   Genes: ((HMPREF1096_RS02070 or HMPREF1096_RS26790) and (HMPREF1096_RS26790 or HMPREF1096_RS02070)) or (HMPREF1096_RS02070 or HMPREF1096_RS26790)

24. gamma-glutamyl-gamma aminobutyric acid dehydrogenase, EC 1.2.1.-
   gamma-glutamyl-gamma-butyraldehyde + Water + Nicotinamide adenine dinucleotide phosphate <-> gamma-glutamyl-gamma aminobutyric acid + 2 proton + Nicotinamide adenine dinucleotide phosphate - reduced  (cytosol)
   Genes: HMPREF1096_RS00390 or WP_002564361.1

25. Gamma-glutamyl-gamma aminobutyric acid dehydrogenase, NAD, EC 1.2.1.-
   gamma-glutamyl-gamma-butyraldehyde + Water + Nicotinamide adenine dinucleotide <-> gamma-glutamyl-gamma aminobutyric acid + 2 proton + Nicotinamide adenine dinucleotide - reduced  (cytosol)
   Genes: HMPREF1096_RS00390 or WP_002564361.1

26. Glutathionylspermidine synthetase, EC 6.3.1.8
   ATP + Reduced glutathione + Spermidine -> ADP + Glutathionylspermidine + proton + hydrogenphosphate  (cytosol)
   Genes: WP_002567647.1

27. S-Adenosyl-L-methionine:[myelin-basic-protein]-arginine N-omega methyltransferase
   S-Adenosyl-L-methionine + [Myeline basic protein] L-arginine <-> S-Adenosyl-L-homocysteine + proton + [Myeline basic protein] N(omega)-methyl-L-arginine  (cytosol)
   Genes: WP_002568867.1 or WP_002564753.1

28. methylthioadenosine nucleosidase, EC 3.2.2.16
   5-Methylthioadenosine + Water -> 5-Methylthio-D-ribose + Adenine  (cytosol)
   Genes: (HMPREF1096_RS10535 or HMPREF1096_RS00240 or HMPREF1096_RS27720) and (HMPREF1096_RS10535 or HMPREF1096_RS27720 or HMPREF1096_RS00240)

29. 5-methylthioribose kinase, EC 2.7.1.100
   5-Methylthio-D-ribose + ATP -> 5-Methylthio-5-deoxy-D-ribose 1-phosphate + ADP + proton  (cytosol)
   Genes: HMPREF1096_RS10935 or WP_002566431.1

30. 5-Methylthioribose-1-Phosphate Isomerase, EC 5.3.1.23
   5-Methylthio-5-deoxy-D-ribose 1-phosphate <-> 5-Methylthio-5-deoxy-D-ribulose 1-phosphate  (cytosol)
   Genes: HMPREF1096_RS10930

31. 5-Methylthioadenosine Phosphorylase, EC 2.4.2.28
   5-Methylthioadenosine + hydrogenphosphate -> 5-Methylthio-5-deoxy-D-ribose 1-phosphate + Adenine  (cytosol)
   Genes: HMPREF1096_RS10855

32. L-ProlineNADP+ 5-oxidoreductase, EC 1.5.1.2
   Nicotinamide adenine dinucleotide phosphate + L-proline <-> 1-Pyrroline-5-carboxylate + 2 proton + Nicotinamide adenine dinucleotide phosphate - reduced  (cytosol)
   Genes: HMPREF1096_RS18595 or WP_002567943.1 or WP_002565624.1 or HMPREF1096_RS06745

33. L-ProlineNAD+ 5-Oxidoreductase, EC 1.5.1.2, 1.5.99.8
   Nicotinamide adenine dinucleotide + L-proline -> 1-Pyrroline-5-carboxylate + 2 proton + Nicotinamide adenine dinucleotide - reduced  (cytosol)
   Genes: HMPREF1096_RS18595 or HMPREF1096_RS06745 or WP_002565624.1 or WP_002567943.1